Organism: Homo sapiens
Category: Metabolite Pathway / Metabolic

Description:
A triglyceride (TG, triacylglycerol, TAG, or triacylglyceride) is an ester derived from glycerol and three fatty acids. Triglycerides are the main constituents of body fat in humans and other animals, as well as vegetable fat. They are also present in the blood to enable the bidirectional transference of adipose fat and blood glucose from the liver, and are a major component of human skin oils. (Wikipedia) De novo biosynthesis of triglycerides is also known as the phosphatidic acid pathway, and it is mainly associated with the liver and adipose tissue. All membrane-localized enzymes are coloured dark green in the image. First, dihydroxyacetone phosphate (or glycerone phosphate) from glycolysis is used by the cytosolic enzyme glycerol-3-phosphate dehydrogenase [NAD(+)] to synthesize sn-glycerol 3-phosphate. Second, the mitochondrial outer membrane enzyme glycerol-3-phosphate acyltransferase esterifies an acyl-group to the sn-1 position of sn-glycerol 3-phosphate to form 1-acyl-sn-glycerol 3-phosphate (lysophosphatidic acid or LPA). The next three steps are localized to the endoplasmic reticulum membrane. The enzyme 1-acyl-sn-glycerol-3-phosphate acyltransferase converts LPA into phosphatidic acid (1,2-diacyl-sn-glycerol 3-phosphate) by esterifying an acyl-group to the sn-2 position of the glycerol backbone. Next, magnesium-dependent phosphatidate phosphatase catalyzes the conversion of phosphatidic acid into diacylglycerol. Last, the enzyme diacylglycerol O-acyltransferase synthesizes triacylglycerol from diacylglycerol and a fatty acyl-CoA.

Steps:
1. NADH + Dihydroxyacetone phosphate + Hydrogen Ion => NAD + Glycerol 3-phosphate; enzyme: Glycerol-3-phosphate dehydrogenase [NAD(+)], cytoplasmic (GPD1)
2. Gondoyl-CoA + Glycerol 3-phosphate => Coenzyme A + LPA(20:1(11Z)/0:0); enzyme: Glycerol-3-phosphate acyltransferase 1, mitochondrial (GPAM)
3. LPA(20:1(11Z)/0:0) + Oleoyl-CoA => Coenzyme A + PA(20:1(11Z)/18:1(9Z)); enzyme: 1-acyl-sn-glycerol-3-phosphate acyltransferase alpha (AGPAT1)
4. Water + PA(20:1(11Z)/18:1(9Z)) => DG(20:1(11Z)/18:1(9Z)/0:0) + Phosphate; enzyme: Phosphatidate phosphatase LPIN1 (LPIN1)
5. DG(20:1(11Z)/18:1(9Z)/0:0) + Stearidonoyl-CoA => Coenzyme A + TG(20:1(11Z)/18:1(9Z)/18:4(6Z,9Z,12Z,15Z)); enzyme: Diacylglycerol O-acyltransferase 1 (DGAT1)

Linked pathways:
Glycolysis via Dihydroxyacetone phosphate

Proteins:
Glycerol-3-phosphate acyltransferase 1, mitochondrial (GPAM, Q9HCL2); Glycerol-3-phosphate dehydrogenase [NAD(+)], cytoplasmic (GPD1, P21695); 1-acyl-sn-glycerol-3-phosphate acyltransferase alpha (AGPAT1, Q99943); Diacylglycerol O-acyltransferase 1 (DGAT1, O75907); Phosphatidate phosphatase LPIN1 (LPIN1, Q14693)

Metabolites:
Coenzyme A; DG(20:1(11Z)/18:1(9Z)/0:0); Dihydroxyacetone phosphate; Glycerol 3-phosphate; Gondoyl-CoA; Hydrogen Ion; LPA(20:1(11Z)/0:0); NAD; NADH; Oleoyl-CoA; PA(20:1(11Z)/18:1(9Z)); Phosphate; Stearidonoyl-CoA; TG(20:1(11Z)/18:1(9Z)/18:4(6Z,9Z,12Z,15Z)); Water

References:
PMID 18238778, PMID 21873652, PMID 16214399, PMID 8944226, PMID 24549054, PMID 7772607, PMID 14702039, PMID 17974005

Pathway: De Novo Triacylglycerol Biosynthesis TG(20:1(11Z)/18:1(9Z)/18:4(6Z,9Z,12Z,15Z)) (SMP0022736, PW023611)